AGORA2 Escherichia coli 99 1762: Terpenoid backbone biosynthesis
Organism: Escherichia coli 99 1762
20 reactions and 17 genes.

1. 1-deoxy-D-xylulose 5-phosphate synthase, EC 4.1.3.37
   Glyceraldehyde 3-phosphate + proton + Pyruvate -> Carbon dioxide + 1-deoxy-D-xylulose 5-phosphate  (cytosol)
   Genes: 1005435.3.743.peg
   MetaNetX MNXR55306

2. 1-deoxy-D-xylulose reductoisomerase, reversible, EC 1.1.1.267
   1-deoxy-D-xylulose 5-phosphate + proton + Nicotinamide adenine dinucleotide phosphate - reduced <-> 2-C-methyl-D-erythritol 4-phosphate + Nicotinamide adenine dinucleotide phosphate  (cytosol)
   Genes: BC32_RS22160 or WP_000811924.1
   MetaNetX MNXR1818

3. 2-C-methyl-D-erythritol 4-phosphate cytidylyltransferase, EC 2.7.7.60
   2-C-methyl-D-erythritol 4-phosphate + CTP + proton -> 4-(cytidine 5-diphospho)-2-C-methyl-D-erythritol + Diphosphate  (cytosol)
   Genes: WP_000246158.1 or BC32_RS07515
   MetaNetX MNXR69431

4. 4-(cytidine 5-diphospho)-2-C-methyl-D-erythritol kinase, EC 2.7.1.148
   4-(cytidine 5-diphospho)-2-C-methyl-D-erythritol + ATP -> 2-phospho-4-(cytidine 5-diphospho)-2-C-methyl-D-erythritol + ADP + proton  (cytosol)
   Genes: BC32_RS15875
   MetaNetX MNXR1102

5. 2-C-methyl-D-erythritol 2,4-cyclodiphosphate synthase, EC 4.6.1.12
   2-phospho-4-(cytidine 5-diphospho)-2-C-methyl-D-erythritol -> 2-C-methyl-D-erythritol 2,4-cyclodiphosphate + CMP  (cytosol)
   Genes: BC32_RS07520 or WP_001219242.1
   MetaNetX MNXR3474

6. 2C-methyl-D-erythritol 2,4 cyclodiphosphate dehydratase, EC 1.17.7.1
   2-C-methyl-D-erythritol 2,4-cyclodiphosphate + Nicotinamide adenine dinucleotide - reduced -> 1-hydroxy-2-methyl-2-(E)-butenyl 4-diphosphate + Water + Nicotinamide adenine dinucleotide  (cytosol)
   Genes: BC32_RS08540
   MetaNetX MNXR55700

7. 1-hydroxy-2-methyl-2-(E)-butenyl 4-diphosphate reductase (dmpp), EC 1.17.1.2
   1-hydroxy-2-methyl-2-(E)-butenyl 4-diphosphate + proton + Nicotinamide adenine dinucleotide - reduced -> Dimethylallyl diphosphate + Water + Nicotinamide adenine dinucleotide  (cytosol)
   Genes: BC32_RS22855 or WP_001166395.1
   MetaNetX MNXR68731

8. Dimethylallyl-diphosphate:aspulvinone-E dimethylallyltransferase
   Aspulvinone E + 2 Dimethylallyl diphosphate <-> Aspulvinone H + 2 Diphosphate  (cytosol)
   Genes: BC32_RS01345

9. 4-hydroxy-3-methylbut-2-enyl diphosphate reductase (NADP), reversible, EC 1.17.1.2
   1-hydroxy-2-methyl-2-(E)-butenyl 4-diphosphate + proton + Nicotinamide adenine dinucleotide phosphate - reduced <-> Dimethylallyl diphosphate + Water + Nicotinamide adenine dinucleotide phosphate  (cytosol)
   Genes: BC32_RS22855 or WP_001166395.1
   MetaNetX MNXR71767

10. dimethylallyl-diphosphate:leachianone-G 2-dimethylallyltransferase
   Dimethylallyl diphosphate + Leachianone G <-> Diphosphate + Sophoraflavanone G  (cytosol)
   Genes: BC32_RS00630

11. dimethylallyl-diphosphate:naringenin 8-dimethylallyltransferase
   Dimethylallyl diphosphate + Naringenin <-> Flavaprenin + Diphosphate  (cytosol)
   Genes: BC32_RS01745

12. 1-hydroxy-2-methyl-2-(E)-butenyl 4-diphosphate reductase (ipdp), EC 1.17.1.2
   1-hydroxy-2-methyl-2-(E)-butenyl 4-diphosphate + proton + Nicotinamide adenine dinucleotide - reduced -> Water + Isopentenyl diphosphate + Nicotinamide adenine dinucleotide  (cytosol)
   Genes: BC32_RS22855 or WP_001166395.1
   MetaNetX MNXR55660

13. geranylgeranyltranstransferase, EC 2.5.1.81
   2-trans,6-trans,10-trans-geranylgeranyl diphosphate(3-) + Isopentenyl diphosphate -> all-trans-Pentaprenyl diphosphate + Diphosphate  (cytosol)
   Genes: WP_001047341.1 or BC32_RS05255
   MetaNetX MNXR71442

14. trans-pentaprenyltranstransferase, EC 2.5.1.90
   Isopentenyl diphosphate + all-trans-Pentaprenyl diphosphate -> all-trans-Hexaprenyl diphosphate + Diphosphate  (cytosol)
   Genes: WP_001047341.1 or BC32_RS05255
   MetaNetX MNXR74519

15. trans-hexaprenyltranstransferase, EC 2.5.1.30
   all-trans-Hexaprenyl diphosphate + Isopentenyl diphosphate -> all-trans-Heptaprenyl diphosphate + Diphosphate  (cytosol)
   Genes: WP_001047341.1 or BC32_RS05255
   MetaNetX MNXR69238

16. all-trans-Heptaprenyltransferase, EC 2.5.1.90
   all-trans-Heptaprenyl diphosphate + Isopentenyl diphosphate -> all-trans-Octaprenyl diphosphate + Diphosphate  (cytosol)
   Genes: WP_001047341.1 or BC32_RS05255
   MetaNetX MNXR74518

17. prenyl transferase, EC 2.5.1.30
   Farnesyl diphosphate + 4 Isopentenyl diphosphate -> all-trans-Heptaprenyl diphosphate + 4 Diphosphate  (cytosol)

18. isopentenyl-diphosphateNAD(P)+ oxidoreductase, EC 1.17.1.2
   1-hydroxy-2-methyl-2-(E)-butenyl 4-diphosphate + proton + Nicotinamide adenine dinucleotide phosphate - reduced -> Water + Isopentenyl diphosphate + Nicotinamide adenine dinucleotide phosphate  (cytosol)
   Genes: WP_001166395.1 or BC32_RS22855
   MetaNetX MNXR57060

19. S-prenyl-L-cysteine:oxygen oxidoreductase
   Water + O2 + Prenyl-L-cysteine -> L-cysteine + Hydrogen peroxide + Prenal  (cytosol)
   Genes: WP_001301936.1

20. solanesyl-diphosphate:4-hydroxybenzoate nonaprenyltransferase
   4-hydroxybenzoate + all-trans-Nonaprenyl diphosphate; solanesyl diphosphate <-> Nonaprenyl-4-hydroxybenzoate + Diphosphate  (cytosol)
   Genes: BC32_RS01345